Pathway: Microbial metabolism in diverse environments - Hydrogenophaga sp. ANAO-22 (part 3 of 3)
KEGG pathway hyda01120
Organism: Hydrogenophaga sp. ANAO-22 (Prokaryotes > Bacteria > Betaproteobacteria > Hydrogenophaga)
Derived from the reference map by orthology, which does not show that the pathway is active here.

Further reactions:
* Pyridoxine <=> Pyridoxal. Pyridoxine + Oxygen <=> Pyridoxal + Hydrogen peroxide (R01711, EC 1.4.3.5). Catalysed by pyridoxamine 5'-phosphate oxidase: pdxH.
* L-Homoserine <=> O-Phospho-L-homoserine. ATP + L-Homoserine <=> ADP + O-Phospho-L-homoserine (R01771, EC 2.7.1.39). Catalysed by homoserine kinase type II: ABSY19_04840.
* O-Phospho-L-homoserine <=> L-Threonine. O-Phospho-L-homoserine + H2O <=> L-Threonine + Orthophosphate (R01466, EC 4.2.3.1). Catalysed by threonine synthase: thrC (ABSY19_25310).
* L-Homoserine <=> L-Aspartate 4-semialdehyde. L-Homoserine + NAD+ <=> L-Aspartate 4-semialdehyde + NADH + H+ (R01773, EC 1.1.1.3). Catalysed by homoserine dehydrogenase: ABSY19_20070, ABSY19_25305.
* L-Homoserine <=> L-Aspartate 4-semialdehyde. L-Homoserine + NADP+ <=> L-Aspartate 4-semialdehyde + NADPH + H+ (R01775, EC 1.1.1.3). Catalysed by homoserine dehydrogenase: ABSY19_20070, ABSY19_25305.
* L-Homoserine <=> O-Succinyl-L-homoserine. Succinyl-CoA + L-Homoserine <=> CoA + O-Succinyl-L-homoserine (R01777, EC 2.3.1.46). Catalysed by homoserine O-acetyltransferase/O-succinyltransferase: ABSY19_07475, ABSY19_14990.
* L-Rhamnonate <=> 2-Dehydro-3-deoxy-L-rhamnonate. L-Rhamnonate <=> 2-Dehydro-3-deoxy-L-rhamnonate + H2O (R03774, EC 4.2.1.90). Catalysed by L-rhamnonate dehydratase: ABSY19_19660.
* N-Succinyl-LL-2,6-diaminoheptanedioate <=> LL-2,6-Diaminoheptanedioate. N-Succinyl-LL-2,6-diaminoheptanedioate + H2O <=> Succinate + LL-2,6-Diaminoheptanedioate (R02734, EC 3.5.1.18). Catalysed by succinyl-diaminopimelate desuccinylase: dapE (ABSY19_27910).
* LL-2,6-Diaminoheptanedioate <=> meso-2,6-Diaminoheptanedioate (R02735, EC 5.1.1.7). Catalysed by diaminopimelate epimerase: dapF (ABSY19_18620).
* meso-2,6-Diaminoheptanedioate <=> L-Lysine. meso-2,6-Diaminoheptanedioate <=> L-Lysine + CO2 (R00451, EC 4.1.1.20). Catalysed by diaminopimelate decarboxylase: lysA (ABSY19_08840).
* Vanillate <=> 3,4-Dihydroxybenzoate. Vanillate + Oxygen + NADH + H+ <=> 3,4-Dihydroxybenzoate + NAD+ + H2O + Formaldehyde (R05274, EC 1.14.13.82). Catalysed by vanillate monooxygenase: ABSY19_09915, ABSY19_16270, ABSY19_21560; vanillate monooxygenase ferredoxin subunit: ABSY19_11690.
* 2-Carboxy-2,5-dihydro-5-oxofuran-2-acetate <=> 3-Carboxy-cis,cis-muconate (R03307, EC 5.5.1.2). Catalysed by 3-carboxy-cis,cis-muconate cycloisomerase: pcaB (ABSY19_10270).
* 2-Carboxy-2,5-dihydro-5-oxofuran-2-acetate <=> 2-Oxo-2,3-dihydrofuran-5-acetate. 2-Carboxy-2,5-dihydro-5-oxofuran-2-acetate <=> 2-Oxo-2,3-dihydrofuran-5-acetate + CO2 (R03470, EC 4.1.1.44). Catalysed by 4-carboxymuconolactone decarboxylase: pcaC (ABSY19_03045).
* Geranoyl-CoA <=> 3-(4-Methylpent-3-en-1-yl)pent-2-enedioyl-CoA. ATP + Geranoyl-CoA + HCO3- <=> ADP + Orthophosphate + 3-(4-Methylpent-3-en-1-yl)pent-2-enedioyl-CoA (R03494, EC 6.4.1.5). Catalysed by geranyl-CoA carboxylase alpha subunit: ABSY19_18325, ABSY19_20865; geranyl-CoA carboxylase beta subunit: ABSY19_18310, ABSY19_20870.
* 3-(4-Methylpent-3-en-1-yl)pent-2-enedioyl-CoA <=> 3-Hydroxy-3-(4-methylpent-3-en-1-yl)glutaryl-CoA. 3-Hydroxy-3-(4-methylpent-3-en-1-yl)glutaryl-CoA <=> 3-(4-Methylpent-3-en-1-yl)pent-2-enedioyl-CoA + H2O (R03493, EC 4.2.1.57). Catalysed by isohexenylglutaconyl-CoA hydratase: ABSY19_18320.
* 3-Hydroxy-3-(4-methylpent-3-en-1-yl)glutaryl-CoA <=> 7-Methyl-3-oxo-6-octenoyl-CoA. 3-Hydroxy-3-(4-methylpent-3-en-1-yl)glutaryl-CoA <=> 7-Methyl-3-oxo-6-octenoyl-CoA + Acetate (R08090, EC 4.1.3.4). Catalysed by hydroxymethylglutaryl-CoA lyase: ABSY19_10795, ABSY19_11665.
* 7-Methyl-3-oxo-6-octenoyl-CoA <=> 5-Methylhex-4-enoyl-CoA + Acetyl-CoA. 7-Methyl-3-oxo-6-octenoyl-CoA + CoA <=> 5-Methylhex-4-enoyl-CoA + Acetyl-CoA (R08091, EC 2.3.1.16). Catalysed by acetyl-CoA acyltransferase: ABSY19_17895, ABSY19_23355, ABSY19_28105.
* (2E)-5-Methylhexa-2,4-dienoyl-CoA <=> 3-Hydroxy-5-methylhex-4-enoyl-CoA. (2E)-5-Methylhexa-2,4-dienoyl-CoA + H2O <=> 3-Hydroxy-5-methylhex-4-enoyl-CoA (R08093, EC 4.2.1.17). Catalysed by enoyl-CoA hydratase: ABSY19_00445, ABSY19_12195, ABSY19_17970, ABSY19_18980; 3-hydroxyacyl-CoA dehydrogenase / enoyl-CoA hydratase / 3-hydroxybutyryl-CoA epimerase: ABSY19_00250, ABSY19_01235, ABSY19_20875.
* 3-Hydroxy-5-methylhex-4-enoyl-CoA <=> 5-Methyl-3-oxo-4-hexenoyl-CoA. 3-Hydroxy-5-methylhex-4-enoyl-CoA + NAD+ <=> 5-Methyl-3-oxo-4-hexenoyl-CoA + NADH + H+ (R08094, EC 1.1.1.35). Catalysed by 3-hydroxyacyl-CoA dehydrogenase / enoyl-CoA hydratase / 3-hydroxybutyryl-CoA epimerase: ABSY19_00250, ABSY19_01235, ABSY19_20875.
* 5-Methyl-3-oxo-4-hexenoyl-CoA <=> 3-Methylcrotonyl-CoA. 5-Methyl-3-oxo-4-hexenoyl-CoA + CoA <=> 3-Methylcrotonyl-CoA + Acetyl-CoA (R08095, EC 2.3.1.16). Catalysed by acetyl-CoA acyltransferase: ABSY19_17895, ABSY19_23355, ABSY19_28105.
* (S)-Mandelate <=> (R)-Mandelate (R03791, EC 5.1.2.2). Catalysed by mandelate racemase: ABSY19_19085.
* (S)-4-Hydroxymandelate <=> 4-Hydroxyphenylglyoxylate. (S)-4-Hydroxymandelate + Acceptor <=> 4-Hydroxyphenylglyoxylate + Reduced acceptor (R04160, EC 1.1.99.31). Catalysed by (S)-mandelate dehydrogenase: ABSY19_19090.
* 4-Hydroxyphenylglyoxylate <=> 4-Hydroxybenzaldehyde. 4-Hydroxyphenylglyoxylate <=> 4-Hydroxybenzaldehyde + CO2 (R02672, EC 4.1.1.7). Catalysed by benzoylformate decarboxylase: mdlC (ABSY19_09975).
* (S)-4-Hydroxymandelate <=> (R)-4-Hydroxymandelate (R04161, EC 5.1.2.2). Catalysed by mandelate racemase: ABSY19_19085.
* (+)-Camphor <=> (+)-exo-5-Hydroxycamphor. Reduced putidaredoxin + (+)-Camphor + Oxygen <=> (+)-exo-5-Hydroxycamphor + Oxidized putidaredoxin + H2O (R03818, EC 1.14.15.1). Catalysed by putidaredoxin---NAD+ reductase: ABSY19_00360.
* Chloranil <=> Tetrachlorohydroquinone. Tetrachlorohydroquinone + NAD+ <=> Chloranil + NADH + H+ (R11585, EC 1.1.1.404). Catalysed by tetrachlorobenzoquinone reductase: ABSY19_17160, ABSY19_17260, ABSY19_21510, ABSY19_24165.
* 2-Chloromaleylacetate <=> 2-Maleylacetate. 2-Chloromaleylacetate + NADH <=> 2-Maleylacetate + NAD+ + Cl- (R05355, EC 1.3.1.32). Catalysed by maleylacetate reductase: ABSY19_02075.
* O-Phospho-L-serine <=> 3-Phosphonooxypyruvate. O-Phospho-L-serine + 2-Oxoglutarate <=> 3-Phosphonooxypyruvate + L-Glutamate (R04173, EC 2.6.1.52). Catalysed by phosphoserine aminotransferase: serC (ABSY19_03505).
* 2,3,4,5-Tetrahydrodipicolinate <=> (2S,4S)-4-Hydroxy-2,3,4,5-tetrahydrodipicolinate. 2,3,4,5-Tetrahydrodipicolinate + NAD+ + H2O <=> (2S,4S)-4-Hydroxy-2,3,4,5-tetrahydrodipicolinate + NADH + H+ (R04198, EC 1.17.1.8). Catalysed by 4-hydroxy-tetrahydrodipicolinate reductase: dapB (ABSY19_15825).
* 2,3,4,5-Tetrahydrodipicolinate <=> (2S,4S)-4-Hydroxy-2,3,4,5-tetrahydrodipicolinate. 2,3,4,5-Tetrahydrodipicolinate + NADP+ + H2O <=> (2S,4S)-4-Hydroxy-2,3,4,5-tetrahydrodipicolinate + NADPH + H+ (R04199, EC 1.17.1.8). Catalysed by 4-hydroxy-tetrahydrodipicolinate reductase: dapB.
* Protoanemonin <=> cis-Acetylacrylate. Protoanemonin + H2O <=> cis-Acetylacrylate (R05510, EC 3.1.1.45). Catalysed by carboxymethylenebutenolidase: ABSY19_04825, ABSY19_12670, ABSY19_14650, ABSY19_23010.
* 2-Hydroxy-2-hydropyrone-4,6-dicarboxylate <=> 2-Pyrone-4,6-dicarboxylate. 2-Hydroxy-2-hydropyrone-4,6-dicarboxylate + NAD+ <=> 2-Pyrone-4,6-dicarboxylate + NADH + H+ (R04278, EC 1.1.1.312). Catalysed by 2-hydroxy-4-carboxymuconate semialdehyde hemiacetal dehydrogenase: ABSY19_24605.
* 2-Pyrone-4,6-dicarboxylate <=> (1E)-4-Oxobut-1-ene-1,2,4-tricarboxylate. 2-Pyrone-4,6-dicarboxylate + H2O <=> (1E)-4-Oxobut-1-ene-1,2,4-tricarboxylate (R04277, EC 3.1.1.57). Catalysed by 2-pyrone-4,6-dicarboxylate lactonase: ABSY19_00685, ABSY19_24590.
* 2-Hydroxy-2-hydropyrone-4,6-dicarboxylate <=> 2-Pyrone-4,6-dicarboxylate. 2-Hydroxy-2-hydropyrone-4,6-dicarboxylate + NADP+ <=> 2-Pyrone-4,6-dicarboxylate + NADPH + H+ (R04279, EC 1.1.1.312). Catalysed by 2-hydroxy-4-carboxymuconate semialdehyde hemiacetal dehydrogenase: ABSY19_24605.
* 2-Bromomaleylacetate <=> 2-Maleylacetate. 2-Bromomaleylacetate + NADH + H+ <=> 2-Maleylacetate + NAD+ + Bromide (R07781, EC 1.3.1.32). Catalysed by maleylacetate reductase: ABSY19_02075.
* 2,3,4,5-Tetrahydrodipicolinate <=> N-Succinyl-2-L-amino-6-oxoheptanedioate. Succinyl-CoA + 2,3,4,5-Tetrahydrodipicolinate + H2O <=> CoA + N-Succinyl-2-L-amino-6-oxoheptanedioate (R04365, EC 2.3.1.117). Catalysed by 2,3,4,5-tetrahydropyridine-2,6-dicarboxylate N-succinyltransferase: dapD (ABSY19_27920).
* N-Succinyl-LL-2,6-diaminoheptanedioate <=> N-Succinyl-2-L-amino-6-oxoheptanedioate. N-Succinyl-LL-2,6-diaminoheptanedioate + 2-Oxoglutarate <=> N-Succinyl-2-L-amino-6-oxoheptanedioate + L-Glutamate (R04475, EC 2.6.1.17). Catalysed by acetylornithine/N-succinyldiaminopimelate aminotransferase: ABSY19_22555; N-succinyldiaminopimelate aminotransferase: dapC (ABSY19_27925).
* 4-Carboxy-4-hydroxy-2-oxoadipate <=> (1E,3E)-4-Hydroxybuta-1,3-diene-1,2,4-tricarboxylate. 4-Carboxy-4-hydroxy-2-oxoadipate <=> (1E)-4-Oxobut-1-ene-1,2,4-tricarboxylate + H2O (R04478, EC 4.2.1.83). Catalysed by 4-oxalmesaconate hydratase: ABSY19_03005, ABSY19_24580.
* cis-4-Carboxymethylenebut-2-en-4-olide <=> 2-Maleylacetate. cis-4-Carboxymethylenebut-2-en-4-olide + H2O <=> 2-Maleylacetate (R03893, EC 3.1.1.45). Catalysed by carboxymethylenebutenolidase: ABSY19_04825, ABSY19_12670, ABSY19_14650, ABSY19_23010.
* Ethanol <=> Acetaldehyde. Ethanol + 2 Ferricytochrome c <=> 2 Ferrocytochrome c + Acetaldehyde + 2 H+ (R05198, EC 1.1.2.8). Catalysed by alcohol dehydrogenase (cytochrome c): ABSY19_03830.
* 1,2-Dichloroethane <=> 2-Chloroethanol. 1,2-Dichloroethane + H2O <=> 2-Chloroethanol + Hydrochloric acid (R05284, EC 3.8.1.5). Catalysed by haloalkane dehalogenase: tadA (ABSY19_00600).
* 2-Chloroethanol <=> Chloroacetaldehyde. 2-Chloroethanol + 2 Ferricytochrome c <=> Chloroacetaldehyde + 2 Ferrocytochrome c + 2 H+ (R05285, EC 1.1.2.8). Catalysed by alcohol dehydrogenase (cytochrome c): ABSY19_03830.
* Chloroacetic acid <=> Glycolate. Chloroacetic acid + H2O <=> Glycolate + Hydrochloric acid (R05287, EC 3.8.1.2, 3.8.1.3). Catalysed by 2-haloacid dehalogenase: ABSY19_20085; haloacetate dehalogenase: ABSY19_24870.
* trans-1,3-Dichloropropene <=> trans-3-Chloro-2-propene-1-ol. trans-1,3-Dichloropropene + H2O <=> trans-3-Chloro-2-propene-1-ol + Hydrochloric acid (R05367, EC 3.8.1.5). Catalysed by haloalkane dehalogenase: tadA.
* trans-3-Chloro-2-propene-1-ol <=> trans-3-Chloroallyl aldehyde. trans-3-Chloro-2-propene-1-ol + NAD+ <=> trans-3-Chloroallyl aldehyde + NADH + H+ (R05233, EC 1.1.1.1). Catalysed by S-(hydroxymethyl)glutathione dehydrogenase / alcohol dehydrogenase: ABSY19_05795, ABSY19_10440, ABSY19_21980.
* cis-1,3-Dichloropropene <=> cis-3-Chloro-2-propene-1-ol. cis-1,3-Dichloropropene + H2O <=> cis-3-Chloro-2-propene-1-ol + Hydrochloric acid (R05368, EC 3.8.1.5). Catalysed by haloalkane dehalogenase: tadA.
* cis-3-Chloro-2-propene-1-ol <=> cis-3-Chloroallyl aldehyde. cis-3-Chloro-2-propene-1-ol + NAD+ <=> cis-3-Chloroallyl aldehyde + NADH + H+ (R05234, EC 1.1.1.1). Catalysed by S-(hydroxymethyl)glutathione dehydrogenase / alcohol dehydrogenase: ABSY19_05795, ABSY19_10440, ABSY19_21980.
* 4-Hydroxyphthalate <=> 3-Hydroxybenzoate. 4-Hydroxyphthalate <=> 3-Hydroxybenzoate + CO2 (R05375, EC 4.1.1.55). Catalysed by 4,5-dihydroxyphthalate decarboxylase: ABSY19_16390.
* 1,3,4,6-Tetrachloro-1,4-cyclohexadiene <=> 2,4,5-Trichloro-2,5-cyclohexadiene-1-ol. 1,3,4,6-Tetrachloro-1,4-cyclohexadiene + H2O <=> 2,4,5-Trichloro-2,5-cyclohexadiene-1-ol + Hydrochloric acid (R05369, EC 3.8.1.5). Catalysed by haloalkane dehalogenase: tadA.
* 2,4,5-Trichloro-2,5-cyclohexadiene-1-ol <=> 2,5-Dichloro-2,5-cyclohexadiene-1,4-diol. 2,4,5-Trichloro-2,5-cyclohexadiene-1-ol + H2O <=> 2,5-Dichloro-2,5-cyclohexadiene-1,4-diol + Hydrochloric acid (R05370, EC 3.8.1.5). Catalysed by haloalkane dehalogenase: tadA.
* Benzoylacetyl-CoA <=> Benzoyl-CoA. Benzoylacetyl-CoA + CoA <=> Benzoyl-CoA + Acetyl-CoA (R05506, EC 2.3.1.16). Catalysed by acetyl-CoA acyltransferase: ABSY19_17895, ABSY19_23355, ABSY19_28105.
* 3-(3-Hydroxyphenyl)propanoic acid <=> 3-(2,3-Dihydroxyphenyl)propanoate. 3-(3-Hydroxyphenyl)propanoic acid + Oxygen + NADH + H+ <=> 3-(2,3-Dihydroxyphenyl)propanoate + H2O + NAD+ (R06786, EC 1.14.13.127). Catalysed by 3-(3-hydroxy-phenyl)propionate hydroxylase: ABSY19_01195, ABSY19_14330, ABSY19_14670, ABSY19_17940, ABSY19_19565.
* Phenylpropanoate <=> cis-3-(Carboxy-ethyl)-3,5-cyclo-hexadiene-1,2-diol. Phenylpropanoate + Oxygen + NADH + H+ <=> cis-3-(Carboxy-ethyl)-3,5-cyclo-hexadiene-1,2-diol + NAD+ (R06782, EC 1.14.12.19). Catalysed by 3-phenylpropionate/trans-cinnamate dioxygenase ferredoxin reductase component: ABSY19_21605.
* cis-2-Chloro-4-carboxymethylenebut-2-en-1,4-olide <=> 2-Chloromaleylacetate. cis-2-Chloro-4-carboxymethylenebut-2-en-1,4-olide + H2O <=> 2-Chloromaleylacetate (R05511, EC 3.1.1.45). Catalysed by carboxymethylenebutenolidase: ABSY19_04825, ABSY19_12670, ABSY19_14650, ABSY19_23010.
* trans-4-Carboxymethylenebut-2-en-4-olide <=> 2-Maleylacetate. trans-4-Carboxymethylenebut-2-en-4-olide + H2O <=> 2-Maleylacetate (R06838, EC 3.1.1.45). Catalysed by carboxymethylenebutenolidase: ABSY19_04825, ABSY19_12670, ABSY19_14650, ABSY19_23010.
* 1-Carboxybiuret <=> Urea-1,3-dicarboxylate. 1-Carboxybiuret + H2O <=> Urea-1,3-dicarboxylate + Ammonia (R12333, EC 3.5.1.131). Catalysed by 1-carboxybiuret hydrolase: ABSY19_18265.
* Urea-1-carboxylate <=> CO2. Urea-1-carboxylate + H2O <=> 2 CO2 + 2 Ammonia (R00005, EC 3.5.1.54). Catalysed by allophanate hydrolase: atzF (ABSY19_05205).
* Biuret <=> Urea-1-carboxylate. Biuret + H2O <=> Urea-1-carboxylate + Ammonia (R05563, EC 3.5.1.84). Catalysed by biuret amidohydrolase: ABSY19_05065, ABSY19_18230, ABSY19_18240.
* Ferulate <=> Feruloyl-CoA. Ferulate + CoA + ATP <=> Feruloyl-CoA + Products of ATP breakdown (R05744, EC 6.2.1.34). Catalysed by trans-feruloyl-CoA synthase: ABSY19_24505.
* 2,5-Dichloro-carboxymethylenebut-2-en-4-olide <=> 2,5-Dichloro-4-oxohex-2-enedioate. 2,5-Dichloro-carboxymethylenebut-2-en-4-olide + H2O <=> 2,5-Dichloro-4-oxohex-2-enedioate (R06835, EC 3.1.1.45). Catalysed by carboxymethylenebutenolidase: ABSY19_04825, ABSY19_12670, ABSY19_14650, ABSY19_23010.
* 2,5-Dichloro-4-oxohex-2-enedioate <=> 2-Chloro-3-oxoadipate. 2,5-Dichloro-4-oxohex-2-enedioate + 2 NADH + 2 H+ <=> 2-Chloro-3-oxoadipate + Hydrochloric acid + 2 NAD+ (R06848, EC 1.3.1.32). Catalysed by maleylacetate reductase: ABSY19_02075.
* 4-Hydroxyphenacyl alcohol <=> 4-Hydroxybenzoate. 4-Hydroxyphenacyl alcohol + Oxygen <=> 4-Hydroxybenzoate + Formate (R01305, EC 1.13.11.41). Catalysed by 2,4'-dihydroxyacetophenone dioxygenase: ABSY19_21830.
* 1-Hydroxymethylnaphthalene <=> 1-Naphthaldehyde. 1-Hydroxymethylnaphthalene + NAD+ <=> 1-Naphthaldehyde + NADH + H+ (R06917, EC 1.1.1.1). Catalysed by S-(hydroxymethyl)glutathione dehydrogenase / alcohol dehydrogenase: ABSY19_05795, ABSY19_10440, ABSY19_21980.
* (2-Naphthyl)methanol <=> 2-Naphthaldehyde. (2-Naphthyl)methanol + NAD+ <=> 2-Naphthaldehyde + NADH + H+ (R06927, EC 1.1.1.1). Catalysed by S-(hydroxymethyl)glutathione dehydrogenase / alcohol dehydrogenase: ABSY19_05795, ABSY19_10440, ABSY19_21980.
* 2-Phenylacetamide <=> Phenylacetic acid. 2-Phenylacetamide + H2O <=> Phenylacetic acid + Ammonia (R02540, EC 3.5.1.4). Catalysed by amidase: ABSY19_05095, ABSY19_14415.
* Phenylacetonitrile <=> Phenylacetic acid. Phenylacetonitrile + 2 H2O <=> Phenylacetic acid + Ammonia (R07855, EC 3.5.5.1). Catalysed by nitrilase: ABSY19_19050.
* (S)-Mandelate <=> alpha-Oxo-benzeneacetic acid. (S)-Mandelate + FMN <=> alpha-Oxo-benzeneacetic acid + Reduced FMN (R07664, EC 1.1.99.31). Catalysed by (S)-mandelate dehydrogenase: ABSY19_19090.
* alpha-Oxo-benzeneacetic acid <=> Benzaldehyde. alpha-Oxo-benzeneacetic acid <=> Benzaldehyde + CO2 (R01764, EC 4.1.1.7). Catalysed by benzoylformate decarboxylase: mdlC.
* beta-1,2,3,4,5,6-Hexachlorocyclohexane <=> beta-2,3,4,5,6-Pentachlorocyclohexanol. beta-1,2,3,4,5,6-Hexachlorocyclohexane + H2O <=> beta-2,3,4,5,6-Pentachlorocyclohexanol + Hydrochloric acid (R07669, EC 3.8.1.5). Catalysed by haloalkane dehalogenase: tadA.
* beta-2,3,4,5,6-Pentachlorocyclohexanol <=> beta-2,3,5,6-Tetrachloro-1,4-cyclohexanediol. beta-2,3,4,5,6-Pentachlorocyclohexanol + H2O <=> beta-2,3,5,6-Tetrachloro-1,4-cyclohexanediol + Hydrochloric acid (R07670, EC 3.8.1.5). Catalysed by haloalkane dehalogenase: tadA.
* Benzonitrile <=> Benzoate. Benzonitrile + 2 H2O <=> Benzoate + Ammonia (R05591, EC 3.5.5.1). Catalysed by nitrilase: ABSY19_19050.
* Benzamide <=> Benzoate. Benzamide + H2O <=> Benzoate + Ammonia (R05590, EC 3.5.1.4). Catalysed by amidase: ABSY19_05095, ABSY19_14415.
* Trinitrotoluene <=> 4-Hydroxylamino-2,6-dinitrotoluene. Trinitrotoluene + 2 NADPH + 2 H+ <=> 4-Hydroxylamino-2,6-dinitrotoluene + 2 NADP+ + H2O (R08014, EC 1.-.-.-). Catalysed by N-ethylmaleimide reductase: ABSY19_01110, ABSY19_14125.
* Trinitrotoluene <=> 4-Hydroxylamino-2,6-dinitrotoluene. Trinitrotoluene + 2 NADH + 2 H+ <=> 4-Hydroxylamino-2,6-dinitrotoluene + 2 NAD+ + H2O (R08017, EC 1.-.-.-). Catalysed by N-ethylmaleimide reductase: ABSY19_01110, ABSY19_14125.
* Trinitrotoluene <=> 2-Hydroxylamino-4,6-dinitrotoluene. Trinitrotoluene + 2 NADH + 2 H+ <=> 2-Hydroxylamino-4,6-dinitrotoluene + 2 NAD+ + H2O (R08042, EC 1.-.-.-). Catalysed by N-ethylmaleimide reductase: ABSY19_01110, ABSY19_14125.
* Links (R)-(+)-Citronellal and Citronellate. (R)-(+)-Citronellal + NAD+ + H2O <=> Citronellate + NADH + H+ (R08087, EC 1.2.1.-). Catalysed by citronellol/citronellal dehydrogenase: ABSY19_18305, ABSY19_21435.
* Citronellyl-CoA <=> Geranoyl-CoA. Citronellyl-CoA + Acceptor <=> Geranoyl-CoA + Reduced acceptor (R08089, EC 1.3.99.-). Catalysed by citronellyl-CoA dehydrogenase: ABSY19_18315.
* Links (S)-(-)-Citronellal and Citronellate. (S)-(-)-Citronellal + NAD+ + H2O <=> Citronellate + NADH + H+ (R08096, EC 1.2.1.-). Catalysed by citronellol/citronellal dehydrogenase: ABSY19_18305, ABSY19_21435.
* 5-Fluoromuconolactone <=> 2-Maleylacetate. 5-Fluoromuconolactone + H2O <=> 2-Maleylacetate + Hydrofluoric acid (R08120, EC 3.1.1.45). Catalysed by carboxymethylenebutenolidase: ABSY19_04825, ABSY19_12670, ABSY19_14650, ABSY19_23010.
* 4-Fluoromuconolactone <=> 2-Maleylacetate. 4-Fluoromuconolactone + H2O <=> 2-Maleylacetate + Hydrofluoric acid (R08121, EC 3.1.1.45). Catalysed by carboxymethylenebutenolidase: ABSY19_04825, ABSY19_12670, ABSY19_14650, ABSY19_23010.
* 2,3,5-Trichlorodienelactone <=> 2,3,5-Trichloromaleylacetate. 2,3,5-Trichlorodienelactone + H2O <=> 2,3,5-Trichloromaleylacetate (R09136, EC 3.1.1.45). Catalysed by carboxymethylenebutenolidase: ABSY19_04825, ABSY19_12670, ABSY19_14650, ABSY19_23010.
* 2,3,5-Trichloromaleylacetate <=> 2,4-Dichloro-3-oxoadipate. 2,3,5-Trichloromaleylacetate + 2 NADH + 2 H+ <=> 2,4-Dichloro-3-oxoadipate + 2 NAD+ + Hydrochloric acid (R09137, EC 1.3.1.32). Catalysed by maleylacetate reductase: ABSY19_02075.
* 2,3,5-Trichloromaleylacetate <=> 2,4-Dichloro-3-oxoadipate. 2,3,5-Trichloromaleylacetate + 2 NADPH + 2 H+ <=> 2,4-Dichloro-3-oxoadipate + 2 NADP+ + Hydrochloric acid (R09138, EC 1.3.1.32). Catalysed by maleylacetate reductase: ABSY19_02075.
* 3-Chloro-2-methyldienelactone <=> 3-Chloro-2-methylmaleylacetate. 3-Chloro-2-methyldienelactone + H2O <=> 3-Chloro-2-methylmaleylacetate (R09220, EC 3.1.1.45). Catalysed by carboxymethylenebutenolidase: ABSY19_04825, ABSY19_12670, ABSY19_14650, ABSY19_23010.
* 2-Chloro-5-methyl-cis-dienelactone <=> 2-Chloro-5-methylmaleylacetate. 2-Chloro-5-methyl-cis-dienelactone + H2O <=> 2-Chloro-5-methylmaleylacetate (R09222, EC 3.1.1.45). Catalysed by carboxymethylenebutenolidase: ABSY19_04825, ABSY19_12670, ABSY19_14650, ABSY19_23010.
* 2-Chloro-5-methylmaleylacetate <=> 5-Methylmaleylacetate. 2-Chloro-5-methylmaleylacetate + NADH + H+ <=> 5-Methylmaleylacetate + NAD+ + Hydrochloric acid (R09223, EC 1.3.1.32). Catalysed by maleylacetate reductase: ABSY19_02075.
* 5-Methylmaleylacetate <=> 2-Methyl-3-oxoadipate. 5-Methylmaleylacetate + NADH + H+ <=> 2-Methyl-3-oxoadipate + NAD+ (R09224, EC 1.3.1.32). Catalysed by maleylacetate reductase: ABSY19_02075.
* 3-O-Methylgallate <=> 2-Pyrone-4,6-dicarboxylate. 3-O-Methylgallate + Oxygen <=> 2-Pyrone-4,6-dicarboxylate + Methanol (R04280, EC 1.13.11.8). Catalysed by protocatechuate 4,5-dioxygenase, alpha chain: ligA; protocatechuate 4,5-dioxygenase, beta chain: ABSY19_03000, ABSY19_13265, ABSY19_24600.
* Gallate <=> (1E)-4-Oxobut-1-ene-1,2,4-tricarboxylate. Gallate + Oxygen <=> (1E)-4-Oxobut-1-ene-1,2,4-tricarboxylate (R09565, EC 1.13.11.8). Catalysed by protocatechuate 4,5-dioxygenase, alpha chain: ligA; protocatechuate 4,5-dioxygenase, beta chain: ABSY19_03000, ABSY19_13265, ABSY19_24600.
* 3-O-Methylgallate <=> 4-Carboxy-2-hydroxy-6-methoxy-6-oxohexa-2,4-dienoate. 3-O-Methylgallate + Oxygen <=> 4-Carboxy-2-hydroxy-6-methoxy-6-oxohexa-2,4-dienoate (R09272, EC 1.13.11.8). Catalysed by protocatechuate 4,5-dioxygenase, alpha chain: ligA; protocatechuate 4,5-dioxygenase, beta chain: ABSY19_03000, ABSY19_13265, ABSY19_24600.
* 5,5'-Dehydrodivanillate <=> 2,2',3-Trihydroxy-3'-methoxy-5,5'-dicarboxybiphenyl. 5,5'-Dehydrodivanillate + Oxygen + NADPH + H+ <=> 2,2',3-Trihydroxy-3'-methoxy-5,5'-dicarboxybiphenyl + NADP+ + H2O + Formaldehyde (R09275). Catalysed by 5,5'-dehydrodivanillate O-demethylase oxygenase subunit: ABSY19_02995, ABSY19_16350.
* 3,4-Didehydroadipyl-CoA semialdehyde <=> 3,4-Didehydroadipyl-CoA. 3,4-Didehydroadipyl-CoA semialdehyde + NADP+ + H2O <=> 3,4-Didehydroadipyl-CoA + NADPH + H+ (R09554, EC 1.2.1.77). Catalysed by 3,4-dehydroadipyl-CoA semialdehyde dehydrogenase: ABSY19_08130.
* Links beta-Citronellol and (R)-(+)-Citronellal. beta-Citronellol + NAD+ <=> (R)-(+)-Citronellal + NADH + H+ (R10125, EC 1.1.1.-). Catalysed by citronellol/citronellal dehydrogenase: ABSY19_18305, ABSY19_21435.
* Links (-)-Citronellol and (S)-(-)-Citronellal. (-)-Citronellol + NAD+ <=> (S)-(-)-Citronellal + NADH + H+ (R10126, EC 1.1.1.-). Catalysed by citronellol/citronellal dehydrogenase: ABSY19_18305, ABSY19_21435.
* Methanesulfonic acid <=> Sulfite. Methanesulfonic acid + Reduced FMN + Oxygen <=> FMN + Sulfite + H2O + Formaldehyde (R10206, EC 1.14.14.34, 1.14.14.5). Catalysed by FMN reductase: ssuE (ABSY19_02130); alkanesulfonate monooxygenase: ABSY19_02145.
* 4-Hydroxyisophthalate <=> 3,4-Dihydroxybenzoate. 4-Hydroxyisophthalate + Oxygen + NADH + H+ <=> 3,4-Dihydroxybenzoate + H2O + NAD+ + CO2 (R11197, EC 1.14.13.-). Catalysed by 4-hydroxyisophthalate hydroxylase: ABSY19_10005.
* 4-Hydroxyisophthalate <=> 3,4-Dihydroxybenzoate. 4-Hydroxyisophthalate + Oxygen + NADPH + H+ <=> 3,4-Dihydroxybenzoate + H2O + NADP+ + CO2 (R11198, EC 1.14.13.-). Catalysed by 4-hydroxyisophthalate hydroxylase: ABSY19_10005.
* Oxamate <=> Ammonia + Oxalate. Oxamate + H2O <=> Oxalate + Ammonia (R11617, EC 3.5.1.126). Catalysed by oxamate amidohydrolase: ABSY19_11735.
* (-)-Camphor <=> (-)-3-exo-Hydroxycamphor. (-)-Camphor + Reduced putidaredoxin + Oxygen <=> (-)-3-exo-Hydroxycamphor + Oxidized putidaredoxin + H2O (R13092, EC 1.14.15.1). Catalysed by putidaredoxin---NAD+ reductase: ABSY19_00360.
* 2-Aminoethylphosphonate <=> Phosphonoacetaldehyde. 2-Aminoethylphosphonate + Oxygen + H2O <=> Phosphonoacetaldehyde + Ammonia + Hydrogen peroxide (R13389, EC 1.5.3.27). Catalysed by 2-(methylaminoethyl)phosphonate oxidase: ABSY19_14510.
* 3,24-Dioxocholest-4-en-26-oyl-CoA <=> 3-Oxochol-4-en-24-oyl-CoA. 3,24-Dioxocholest-4-en-26-oyl-CoA + CoA <=> 3-Oxochol-4-en-24-oyl-CoA + Propanoyl-CoA (R13467, EC 2.3.1.16). Catalysed by acetyl-CoA acyltransferase: ABSY19_17895, ABSY19_23355, ABSY19_28105.
* 3,22-Dioxochol-4-en-24-oyl-CoA <=> 3-Oxopregnene-20-carboxyl-CoA. 3,22-Dioxochol-4-en-24-oyl-CoA + CoA <=> 3-Oxopregnene-20-carboxyl-CoA + Acetyl-CoA (R13471, EC 2.3.1.16). Catalysed by acetyl-CoA acyltransferase: ABSY19_17895, ABSY19_23355, ABSY19_28105.
* (2E)-3-[(3aS,4S,5R,7aS)-5-Hydroxy-7a-methyl-1-oxooctahydro-1H-inden-4-yl]prop-2-enoyl-CoA <=> 3-[(3aS,4S,5R,7aS)-5-Hydroxy-7a-methyl-1-oxooctahydro-1H-inden-4-yl]-3-hydroxypropanoyl-CoA. (2E)-3-[(3aS,4S,5R,7aS)-5-Hydroxy-7a-methyl-1-oxooctahydro-1H-inden-4-yl]prop-2-enoyl-CoA + H2O <=> 3-[(3aS,4S,5R,7aS)-5-Hydroxy-7a-methyl-1-oxooctahydro-1H-inden-4-yl]-3-hydroxypropanoyl-CoA (R13477, EC 4.2.1.-). Catalysed by enoyl-CoA hydratase: ABSY19_19380.
* 3-[(3aS,4S,5R,7aS)-5-Hydroxy-7a-methyl-1-oxooctahydro-1H-inden-4-yl]-3-oxopropanoyl-CoA <=> (3aS,4S,5R,7aS)-5-Hydroxy-7a-methyl-1-oxooctahydro-1H-indene-4-carboxyl-CoA + Acetyl-CoA. 3-[(3aS,4S,5R,7aS)-5-Hydroxy-7a-methyl-1-oxooctahydro-1H-inden-4-yl]-3-oxopropanoyl-CoA + CoA <=> (3aS,4S,5R,7aS)-5-Hydroxy-7a-methyl-1-oxooctahydro-1H-indene-4-carboxyl-CoA + Acetyl-CoA (R13479, EC 2.3.1.16). Catalysed by acetyl-CoA acyltransferase: ABSY19_17895, ABSY19_23355, ABSY19_28105.
* 9-Carboxy-6-methyl-3,7-dioxononanoyl-CoA <=> 7-Carboxy-4-methyl-5-oxoheptanoyl-CoA. 9-Carboxy-6-methyl-3,7-dioxononanoyl-CoA + CoA <=> 7-Carboxy-4-methyl-5-oxoheptanoyl-CoA + Acetyl-CoA (R13483, EC 2.3.1.16). Catalysed by acetyl-CoA acyltransferase: ABSY19_17895, ABSY19_23355, ABSY19_28105.
* 4-Nitrobenzoate <=> 4-Hydroxylaminobenzoate. 4-Nitrobenzoate + 2 NADPH + 2 H+ <=> 4-Hydroxylaminobenzoate + 2 NADP+ + H2O (R13557, EC 1.7.1.-). Catalysed by 4-nitrobenzoate reductase: ABSY19_20985, ABSY19_23430.
* Guanidine <=> Carboxyguanidine. ATP + Guanidine + HCO3- <=> ADP + Orthophosphate + Carboxyguanidine (R13626, EC 6.3.4.26). Catalysed by urea/guanidine carboxylase: ABSY19_05200.

Other genes on the map:
* ABSY19_00230: CaiB/BaiF CoA-transferase family protein [K01796; EC 5.1.99.4]
* ABSY19_12045: CaiB/BaiF CoA-transferase family protein [K01796; EC 5.1.99.4]
* ABSY19_12170: CaiB/BaiF CoA-transferase family protein [K01796; EC 5.1.99.4]
* ABSY19_12230: CaiB/BaiF CoA-transferase family protein [K01796; EC 5.1.99.4]
* ABSY19_21175: CaiB/BaiF CoA-transferase family protein [K01796; EC 5.1.99.4]
* ABSY19_22470: CaiB/BaiF CoA-transferase family protein [K01796; EC 5.1.99.4]
* ABSY19_23365: CoA transferase [K01796; EC 5.1.99.4]
* ABSY19_00490: 2Fe-2S iron-sulfur cluster-binding protein [K04755]
* ABSY19_01130: 2Fe-2S iron-sulfur cluster-binding protein [K04755]
* fdx (ABSY19_01915): (GenBank) ISC system 2Fe-2S type ferredoxin [K04755]
* ABSY19_21610: 2Fe-2S iron-sulfur cluster-binding protein [K04755]

Modules complete in this genome:
* Pentose phosphate pathway, non-oxidative phase, fructose-6P => ribose-5P (M00007)
* Entner-Doudoroff pathway, glucose-6P => glyceraldehyde-3P + pyruvate (M00008)
* Homoprotocatechuate degradation, homoprotocatechuate => 2-oxohept-3-enedioate (M00533)
* Sulfur oxidation, SOX system, thiosulfate => sulfate (M00595)
* CAM (Crassulacean acid metabolism), dark (M00168)
* Phthalate degradation, phthalate => protocatechuate (M00623)
* Sulfide oxidation, sulfide => sulfur (M00985)
